SRR9221957.asm1 (Gibbons-Lab/2021_microbiome_course_data): Energy Production and Conversion
Organism: an organism or community that the file does not name
3 reactions and 3 genes.
The model file names no subsystems; reactions are grouped by the subsystem or pathway that their identifiers have in BiGG, VMH, KEGG or MetaCyc, so a group may be only a fragment of its pathway.

reaction | equation | compartment | EC | gene rule | PMID
Salicin 6-phosphate glucohydrolase | H2O + Salicin 6-phosphate <=> 2-(Hydroxymethyl)phenol + Beta D glucose 6 phosphate | cytosol | - | k79_160_22 | -
Glyceraldehyde-3-phosphate dehydrogenase | Glyceraldehyde 3-phosphate + NAD+ + Phosphate => 3-Phospho-D-glyceroyl phosphate + NADH + H+ | cytosol | - | k79_91_24 | -
Phosphofructokinase (s7p) | ATP + Sedoheptulose 7-phosphate => ADP + Sedoheptulose 1,7-bisphosphate + H+ | cytosol | - | k79_130_11 | -

Genes: k79_160_22, k79_91_24, k79_130_11